AGORA2 Salmonella enterica subsp enterica serovar Newport str CVM 19449: Pyrimidine synthesis
Organism: Salmonella enterica subsp enterica serovar Newport str CVM 19449
23 reactions and 22 genes.

1. Carbamoyl-Phosphate Synthase (Glutamine-Hydrolysing), EC 6.3.5.5
   2 ATP + L-glutamine + H2O + Bicarbonate → 2 ADP + Carbamoyl phosphate + L-glutamate + 2 H+ + phosphate  (cytosol)
   Genes: 796736.3.1223_4.peg or 796736.3.1224_1.peg

2. aspartate carbamoyltransferase, EC 2.1.3.2
   L-aspartate + Carbamoyl phosphate → N-Carbamoyl-L-aspartate + H+ + phosphate  (cytosol)
   Genes: 796736.3.1561_5.peg

3. Dihydroorotase, EC 3.5.2.3
   (S)-dihydroorotate + H2O ⇌ N-Carbamoyl-L-aspartate + H+  (cytosol)
   Genes: 796736.3.4256_6.peg

4. CTP Synthase (Glutamine), EC 6.3.4.2
   ATP + L-glutamine + H2O + UTP → ADP + CTP + L-glutamate + 2 H+ + phosphate  (cytosol)
   Genes: 796736.3.3758_19.peg

5. dihydoorotic acid dehydrogenase (quinone8), EC 1.3.5.2
   (S)-dihydroorotate + Ubiquinone-8 → Orotate + Ubiquinol-8  (cytosol)
   Genes: 796736.3.3112_12.peg

6. Orotidine-5-phosphate pyrophosphate phosphoribosyltransferase, EC 2.4.2.10
   Orotate + 5-Phospho-alpha-D-ribose 1-diphosphate → Orotidine 5-phosphate + Diphosphate  (cytosol)
   Genes: 796736.3.1981_13.peg

7. Orotidine-5-Phosphate Decarboxylase, EC 4.1.1.23
   H+ + Orotidine 5-phosphate → CO2 + UMP  (cytosol)
   Genes: 796736.3.986_14.peg

8. dihydroorotic acid (menaquinone-8), EC 1.3.5.2
   (S)-dihydroorotate + Menaquinone 8 → Menaquinol 8 + Orotate  (cytosol)
   Genes: 796736.3.3112_12.peg

9. Uridine Kinase (ATP:Uridine), EC 2.7.1.213, 2.7.1.48
   ATP + Uridine → ADP + H+ + UMP  (cytosol)
   Genes: SEEN449_RS36505 or WP_000132080.1 or (SEEN449_RS41495 or WP_000806790.1)

10. cytidine kinase (dCTP:Cytidine), EC 2.7.1.48
   Cytidine + dCTP → CMP + dCDP + H+  (cytosol)
   Genes: SEEN449_RS36505 or (WP_000806790.1 or SEEN449_RS41495)

11. cytidine kinase (dUTP:Cytidine), EC 2.7.1.48
   Cytidine + dUTP → CMP + dUDP + H+  (cytosol)
   Genes: SEEN449_RS36505 or (SEEN449_RS41495 or WP_000806790.1)

12. cytidine kinase (dATP:Cytidine), EC 2.7.1.48
   Cytidine + dATP → CMP + dADP + H+  (cytosol)
   Genes: SEEN449_RS36505 or (SEEN449_RS41495 or WP_000806790.1)

13. cytidine kinase (dGTP:Cytidine), EC 2.7.1.48
   Cytidine + dGTP → CMP + dGDP + H+  (cytosol)
   Genes: SEEN449_RS36505 or (WP_000806790.1 or SEEN449_RS41495)

14. cytidine kinase (dTTP:Cytidine), EC 2.7.1.48
   Cytidine + dTTP → CMP + dTDP + H+  (cytosol)
   Genes: SEEN449_RS36505 or (WP_000806790.1 or SEEN449_RS41495)

15. uridine kinase (GTP:Uridine), EC 2.7.1.48
   GTP + Uridine → GDP + H+ + UMP  (cytosol)
   Genes: SEEN449_RS36505 or WP_000132080.1 or (WP_000806790.1 or SEEN449_RS41495)

16. uridine kinase (ITP:Uridine), EC 2.7.1.48
   ITP(3-) + Uridine → H+ + IDP(3-) + UMP  (cytosol)
   Genes: SEEN449_RS36505 or WP_000132080.1 or (SEEN449_RS41495 or WP_000806790.1)

17. uridine kinase (UTP:Uridine), EC 2.7.1.48
   Uridine + UTP → H+ + UDP + UMP  (cytosol)
   Genes: SEEN449_RS36505 or (WP_000806790.1 or SEEN449_RS41495)

18. uridine kinase (dCTP:Uridine), EC 2.7.1.48
   dCTP + Uridine → dCDP + H+ + UMP  (cytosol)
   Genes: SEEN449_RS36505 or (SEEN449_RS41495 or WP_000806790.1)

19. uridine kinase (dUTP:Uridine), EC 2.7.1.48
   dUTP + Uridine → dUDP + H+ + UMP  (cytosol)
   Genes: SEEN449_RS36505 or (WP_000806790.1 or SEEN449_RS41495)

20. uridine kinase (dATP:Uridine), EC 2.7.1.48
   dATP + Uridine → dADP + H+ + UMP  (cytosol)
   Genes: SEEN449_RS36505 or (SEEN449_RS41495 or WP_000806790.1)

21. uridine kinase (dGTP:Uridine), EC 2.7.1.48
   dGTP + Uridine → dGDP + H+ + UMP  (cytosol)
   Genes: SEEN449_RS36505 or (WP_000806790.1 or SEEN449_RS41495)

22. uridine kinase (dTTP:Uridine), EC 2.7.1.48
   dTTP + Uridine → dTDP + H+ + UMP  (cytosol)
   Genes: SEEN449_RS36505 or (SEEN449_RS41495 or WP_000806790.1)

23. yUMP synthetase, EC 4.2.1.70
   alpha-D-Ribose 5-phosphate + uracil ⇌ H2O + Pseudouridine 5-phosphate  (cytosol)
   Genes: (SEEN449_RS37785 and SEEN449_RS24335) or (SEEN449_RS36015 and (WP_000846319.1 or SEEN449_RS43830) and SEEN449_RS44085 and SEEN449_RS29550 and SEEN449_RS28365 and (WP_000079130.1 or SEEN449_RS24535))

Genes: 796736.3.1561_5.peg, 796736.3.1223_4.peg, 796736.3.1224_1.peg, 796736.3.3758_19.peg, 796736.3.3112_12.peg, 796736.3.4256_6.peg, 796736.3.986_14.peg, 796736.3.1981_13.peg, SEEN449_RS36505, WP_000132080.1, SEEN449_RS41495, WP_000806790.1, SEEN449_RS37785, SEEN449_RS24335, SEEN449_RS36015, WP_000846319.1, SEEN449_RS43830, SEEN449_RS44085, SEEN449_RS29550, SEEN449_RS28365, WP_000079130.1, SEEN449_RS24535